One subsystem of GCA_029023865.1 (dienerlab/2026_strain_course), a genome-scale metabolic model of an organism or community that the file does not name: 30 reactions and 4 genes.

- CoA + 3-Oxoadipyl-CoA => Acetyl-CoA + Succinyl-CoA in the cytosol. Succinyl-CoA:acetyl-CoA C-acyltransferase (EC 2.3.1.16, 2.3.1.9), encoded by CP118969_1_609 or CP118969_1_855. KEGG R00829; MetaNetX MNXR94967.
- 2 Acetyl-CoA <=> CoA + Acetoacetyl-CoA in the cytosol. Acetyl-CoA:acetyl-CoA C-acetyltransferase (EC 2.3.1.16, 2.3.1.9), encoded by CP118969_1_609 or CP118969_1_855. KEGG R00238; MetaNetX MNXR95194.
- H+ + NADPH + Acetoacetyl-CoA => NADP + (R)-3-Hydroxybutanoyl-CoA in the cytosol. (R)-3-Hydroxybutanoyl-CoA:NADP+ oxidoreductase (EC 1.1.1.36), encoded by CP118969_1_1753 or CP118969_1_955. KEGG R01977; MetaNetX MNXR107256.
- 2 H+ + NADPH + Acetoacetyl-CoA => NADP + 3-Hydroxybutanoyl-CoA in the cytosol. (S)-3-Hydroxybutanoyl-CoA:NADP+ oxidoreductase (EC 1.1.1.36), encoded by CP118969_1_1753 or CP118969_1_955. KEGG R05576; MetaNetX MNXR109694.
- NAD + M_3_Hydroxybutyryl_CoA <=> 2 H+ + NADH + Acetoacetyl-CoA in the cytosol. 3_Hydroxybutyryl_CoA_reductase (EC 1.1.1.36), encoded by CP118969_1_1753 or CP118969_1_955.
- Acetyl-CoA + Propionyl-CoA <=> CoA + 2-Methylacetoacetyl-CoA in the cytosol. acetyl-CoA:propanoyl-CoA 2-C-acetyltransferase (EC 2.3.1.16, 2.3.1.9), encoded by CP118969_1_609 or CP118969_1_855. KEGG R00927; MetaNetX MNXR95195.
- Acetyl-CoA + Butyryl-CoA <=> CoA + 3-Oxohexanoyl-CoA in the cytosol. butanoyl-CoA:acetyl-CoA C-butanoyltransferase (EC 2.3.1.16, 2.3.1.9), encoded by CP118969_1_609 or CP118969_1_855. KEGG R01177; MetaNetX MNXR95196.
- H+ + NADPH + 3-Oxohexanoyl-CoA <=> NADP + (R)-Hydroxyhexanoyl-CoA in the cytosol. (3R)-3-Hydroxyacyl-CoA:NADP+ oxidoreductase (EC 1.1.1.36), encoded by CP118969_1_1753 or CP118969_1_955.
- Acetyl-CoA + Octanoyl-CoA <=> CoA + 3-Oxodecanoyl-CoA in the cytosol. Octanoyl-CoA:acetyl-CoA C-acyltransferase (EC 2.3.1.16, 2.3.1.9), encoded by CP118969_1_609 or CP118969_1_855. KEGG R03778; MetaNetX MNXR95198.
- H+ + NADPH + 3-Oxodecanoyl-CoA <=> NADP + (R)-Hydroxydecanoyl-CoA in the cytosol. (3R)-3-Hydroxyacyl-CoA:NADP+ oxidoreductase (EC 1.1.1.36), encoded by CP118969_1_1753 or CP118969_1_955.
- Acetyl-CoA + Myristoyl-CoA <=> CoA + 3-Oxopalmitoyl-CoA in the cytosol. myristoyl-CoA:acetylCoA C-myristoyltransferase (EC 2.3.1.16, 2.3.1.9), encoded by CP118969_1_609 or CP118969_1_855. KEGG R03991; MetaNetX MNXR95203.
- Acetyl-CoA + Decanoyl-CoA <=> CoA + 3-Oxododecanoyl-CoA in the cytosol. Decanoyl-CoA:acetyl-CoA C-acyltransferase (EC 2.3.1.16, 2.3.1.9), encoded by CP118969_1_609 or CP118969_1_855. KEGG R04742; MetaNetX MNXR95200.
- H+ + NADPH + 3-Oxododecanoyl-CoA <=> NADP + (R)-3-Hydroxydodecanoyl-CoA in the cytosol. (R)-Hydroxyacyl-CoA:NADP oxidoreductase (EC 1.1.1.36), encoded by CP118969_1_1753 or CP118969_1_955.
- Acetyl-CoA + Hexanoyl-CoA <=> CoA + 3-Oxooctanoyl-CoA in the cytosol. Hexanoyl-CoA:acetyl-CoA C-acyltransferase (EC 2.3.1.16, 2.3.1.9), encoded by CP118969_1_609 or CP118969_1_855. KEGG R04747; MetaNetX MNXR109092.
- H+ + NADPH + 3-Oxooctanoyl-CoA <=> NADP + (R)-Hydroxyoctanoyl-CoA in the cytosol. (3R)-3-Hydroxyacyl-CoA:NADP+ oxidoreductase (EC 1.1.1.36), encoded by CP118969_1_1753 or CP118969_1_955.
- CoA + Benzoyl acetyl-CoA <=> H+ + Acetyl-CoA + Benzoyl-CoA in the cytosol. rxn03796 (EC 2.3.1.16, 2.3.1.9), encoded by CP118969_1_609 or CP118969_1_855. KEGG R05506; MetaNetX MNXR109642.
- Acetyl-CoA + Acyl-CoA <=> CoA + 3-Oxoacyl-CoA in the cytosol. Acyl-CoA:acetyl-CoA C-acyltransferase (EC 2.3.1.16, 2.3.1.9), encoded by CP118969_1_609 or CP118969_1_855. KEGG R00391; MetaNetX MNXR100928.
- NADP + (R)-3-Hydroxyacyl-CoA <=> H+ + NADPH + 3-Oxoacyl-CoA in the cytosol. (3R)-3-Hydroxyacyl-CoA:NADP+ oxidoreductase (EC 1.1.1.36), no gene assigned. KEGG R01779; MetaNetX MNXR107165.
- Acetyl-CoA + Lauroyl-CoA <=> CoA + 3-Oxotetradecanoyl-CoA in the cytosol. Lauroyl-CoA:acetyl-CoA C-acyltransferase (EC 2.3.1.16, 2.3.1.9), encoded by CP118969_1_609 or CP118969_1_855. KEGG R03858; MetaNetX MNXR95201.
- H+ + NADPH + 3-Oxotetradecanoyl-CoA <=> NADP + (R)-3-hydroxytetradecanoyl-coa in the cytosol. (3R)-3-Hydroxyacyl-CoA:NADP+ oxidoreductase (EC 1.1.1.36), encoded by CP118969_1_1753 or CP118969_1_955.
- Acetyl-CoA + OPC6-CoA <=> CoA + 3-Oxo-OPC8-CoA in the cytosol. rxn07681 (EC 2.3.1.16, 2.3.1.9), encoded by CP118969_1_609 or CP118969_1_855. KEGG R07891; MetaNetX MNXR111474.
- Acetyl-CoA + OPC4-CoA <=> CoA + 3-Oxo-OPC6-CoA in the cytosol. rxn07685 (EC 2.3.1.16, 2.3.1.9), encoded by CP118969_1_609 or CP118969_1_855. KEGG R07895; MetaNetX MNXR111478.
- Acetyl-CoA + (+)-7-Isojasmonic acid CoA <=> CoA + 3-Oxo-OPC4-CoA in the cytosol. rxn07689 (EC 2.3.1.16, 2.3.1.9), encoded by CP118969_1_609 or CP118969_1_855. KEGG R07899; MetaNetX MNXR111482.
- Acetyl-CoA + (4Z,7Z,10Z,13Z,16Z,19Z)-Docosahexaenoyl-CoA <=> CoA + (6Z,9Z,12Z,15Z,18Z,21Z)-3-Oxotetracosahexa-6,9,12,15,18,21-enoyl-CoA in the cytosol. rxn07727 (EC 2.3.1.16, 2.3.1.9), encoded by CP118969_1_609 or CP118969_1_855. KEGG R07937; MetaNetX MNXR111520.
- Acetyl-CoA + (4Z,7Z,10Z,13Z,16Z)-Docosapentaenoyl-CoA <=> CoA + (6Z,9Z,12Z,15Z,18Z)-3-Oxotetracosapenta-6,9,12,15,18-enoyl-CoA in the cytosol. rxn07743 (EC 2.3.1.16, 2.3.1.9), encoded by CP118969_1_609 or CP118969_1_855. KEGG R07953; MetaNetX MNXR111536.
- CoA + 7-Methyl-3-oxo-6-octenoyl-CoA <=> Acetyl-CoA + 5-Methylhex-4-enoyl-CoA in the cytosol. 7-methyl-3-oxo-6-octenoyl-CoA:acetyl-CoA C-acyltransferase (EC 2.3.1.16, 2.3.1.9), encoded by CP118969_1_609 or CP118969_1_855. KEGG R08091; MetaNetX MNXR111670.
- CoA + 5-Methyl-3-oxo-4-hexenoyl-CoA <=> H+ + Acetyl-CoA + Dimethylacryloyl-CoA in the cytosol. 3-methylcrotonyl-CoA:acetyl-CoA C-acyltransferase (EC 2.3.1.16, 2.3.1.9), encoded by CP118969_1_609 or CP118969_1_855. KEGG R08095; MetaNetX MNXR111674.
- ATP + CoA + Butyrate => PPi + H+ + AMP + Butyryl-CoA in the cytosol. Butanoate:CoA ligase (AMP-forming) (EC 6.2.1.2, 6.2.1.3), no gene assigned. KEGG R01176; MetaNetX MNXR106852.
- CoA + 3alpha,7alpha-Dihydroxy-5beta-24-oxocholestanoyl-CoA => Propionyl-CoA + Chenodeoxyglycocholoyl-CoA in the cytosol. acetyl-CoA C-acyltransferase, putative / 3-ketoacyl-CoA thiolase, putative (EC 2.3.1.16, 2.3.1.9), encoded by CP118969_1_609 or CP118969_1_855.
- CoA + 3-Oxostearoyl-CoA => H+ + Acetyl-CoA + Palmitoyl-CoA in the cytosol. 3-ketoacyl-CoA thiolase (EC 2.3.1.16, 2.3.1.9), encoded by CP118969_1_609 or CP118969_1_855.

Genes: CP118969_1_609, CP118969_1_855, CP118969_1_1753, CP118969_1_955

Subsystem: 4-oxopentanoate degradation